Histidine Biosynthesis (SMP0644308)

Organism: Fusobacterium periodonticum 2_1_31
Category: Metabolite Pathway / Metabolic
Propagated by homology from SMP0000830

Description
Histidine biosynthesis starts with a product of PRPP biosynthesis pathway, phosphoribosyl pyrophosphate which interacts with a hydrogen ion through an ATP phosphoribosyltransferase resulting in an pyrophosphate and a phosphoribosyl-ATP. The phosphoribosyl-ATP interacts with water through a phosphoribosyl-AMP cyclohydrolase / phosphoribosyl-ATP pyrophosphatase resulting in the release of pyrophosphate, hydrogen ion and a phosphoribosyl-AMP. The same enzyme proceeds to interact with phosphoribosyl-AMP and water resulting in a 1-(5'-Phosphoribosyl)-5-amino-4-imidazolecarboxamide. The product is then isomerized by a N-(5'-phospho-L-ribosyl-formimino)-5-amino-1-(5'-phosphoribosyl)-4-imidazolecarboxamide isomerase resulting in a PhosphoribosylformiminoAICAR-phosphate, which reacts with L-glutamine through an imidazole glycerol phosphate synthase resulting in a L-glutamic acid, hydrogen ion, 5-aminoimidazole-4-carboxamide and a D-erythro-imidazole-glycerol-phosphate. D-erythro-imidazole-glycerol-phosphate reacts with a imidazoleglycerol-phosphate dehydratase / histidinol-phosphatase, dehydrating the compound and resulting in a imidazole acetol-phosphate. Next, imidazole acetol-phosphate reacts with L-glutamic acid through a histidinol-phosphate aminotransferase, releasing oxoglutaric acid and L-histidinol-phosphate. The latter compound interacts with water and a imidazoleglycerol-phosphate dehydratase / histidinol-phosphatase resulting in L-histidinol and phosphate. L-histidinol interacts with a NAD-driven histidinol dehydrogenase resulting in a Histidinal. Histidinal in turn reacts with water in a NAD driven histidinal dehydrogenase resulting in L-Histidine. L-Histidine then represses ATP phosphoribosyltransferase, regulation its own biosynthesis.